One subsystem of 1260222.3 (emmamglass/PATHGENN), a genome-scale metabolic model of Chlamydia trachomatis IU824: 10 reactions and 8 genes.
The model file names no subsystems; reactions are grouped by the subsystem or pathway that their identifiers have in BiGG, VMH, KEGG or MetaCyc, so a group may be only a fragment of its pathway.
Identifiers like ctg:E11023_00300 are KEGG genes, often of other species, which seem to stand in for this genome's matching genes.

1. (E)-4-hydroxy-3-methylbut-2-en-1-yl-diphosphate:oxidized ferredoxin, EC 1.17.7.1
   2-C-methyl-D-erythritol2-4-cyclodiphosphate + 2 Reducedferredoxin + 2 H+ <=> 1-Hydroxy-2-methyl-2-butenyl 4-diphosphate + 2 Oxidizedferredoxin + H2O  (cytosol)
   Genes: ctg:E11023_00300

2. (E)-4-hydroxy-3-methylbut-2-en-1-yl diphosphate reductase, EC 1.17.1.2
   NADH + H+ + 1-Hydroxy-2-methyl-2-butenyl 4-diphosphate => DMAPP + H2O + NAD  (cytosol)
   Genes: ctrd:SOTOND1_00920 or sth:STH1670

3. (2E,6E)-farnesyl diphosphate synthetase, EC 2.5.1.1
   Isopentenyldiphosphate + DMAPP => PPi + H+ + Geranyldiphosphate  (cytosol)
   Genes: ctrd:SOTOND1_00666

4. (2E,6E)-farnesyl diphosphate synthase, EC 2.5.1.10
   Geranyldiphosphate + Isopentenyldiphosphate => Farnesyldiphosphate + PPi + H+  (cytosol)
   Genes: ctrd:SOTOND1_00666

5. Trans,Trans-Farnesyl-Diphosphate:Isopentenyl-Diphosphate Farnesyltranstransferase, EC 2.5.1.29
   Isopentenyldiphosphate + Farnesyldiphosphate => Geranylgeranyl diphosphate + PPi + H+  (cytosol)
   Genes: ctrd:SOTOND1_00666

6. (E)-4-hydroxy-3-methylbut-2-en-1-yl diphosphate reductase, EC 1.17.1.2
   NADPH + H+ + 1-Hydroxy-2-methyl-2-butenyl 4-diphosphate => Isopentenyldiphosphate + H2O + NADP  (cytosol)
   Genes: ctrd:SOTOND1_00920 or sth:STH1670

7. Di-Trans,Poly-Cis-Decaprenyl-Diphosphate:Isopentenyl-Diphosphate, EC 2.5.1.31
   trans,trans,cis-Geranylgeranyl diphosphate + 7 Isopentenyldiphosphate => Bactoprenyl diphosphate + 7 PPi + 7 H+  (cytosol)
   Genes: ctr:CT_450

8. Cdp-Me Kinase, EC 2.7.1.148
   4--cytidine5-diphospho-2-C-methyl-D-erythritol + ATP <=> 2-phospho-4--cytidine5-diphospho-2-C-methyl-D-erythritol + ADP + H+  (cytosol)
   Genes: ctch:O173_04495

9. 2-C-methyl-D-erythritol 2,4-cyclodiphosphate synthase, EC 4.6.1.12
   CMP + 2-C-methyl-D-erythritol2-4-cyclodiphosphate => 2-phospho-4--cytidine5-diphospho-2-C-methyl-D-erythritol  (cytosol)
   Genes: ctrd:SOTOND1_00460

10. 1-Deoxy-D-xylulose-5-phosphate isomeroreductase, EC 1.1.1.267
   2-C-methyl-D-erythritol4-phosphate + NADP <=> NADPH + H+ + 1-deoxy-D-xylulose5-phosphate  (cytosol)
   Genes: ctrd:SOTOND1_00075

Genes: ctg:E11023_00300, ctch:O173_04495, ctrd:SOTOND1_00920, sth:STH1670, ctrd:SOTOND1_00460, ctrd:SOTOND1_00666, ctrd:SOTOND1_00075, ctr:CT_450

Subsystem: Terpenoid backbone biosynthesis